# Cardiolipin Biosynthesis CL(i-13:0/16:0/21:0/21:0) (SMP0686699)

Organism: Rattus norvegicus
Category: Metabolite Pathway / Metabolic
Propagated by homology from SMP0235484

## Summary
Cardiolipin (CL) is an important component of the inner mitochondrial membrane where it constitutes about 20% of the total lipid composition. It is essential for the optimal function of numerous enzymes that are involved in mitochondrial energy metabolism (Wikipedia). Cardiolipin biosynthesis occurs mainly in the mitochondria, but there also exists an alternative synthesis route for CDP-diacylglycerol that takes place in the endoplasmic reticulum. This second route may supplement this pathway. All membrane-localized enzymes are coloured dark green in the image. First, dihydroxyacetone phosphate (or glycerone phosphate) from glycolysis is used by the cytosolic enzyme glycerol-3-phosphate dehydrogenase [NAD(+)] to synthesize sn-glycerol 3-phosphate. Second, the mitochondrial outer membrane enzyme glycerol-3-phosphate acyltransferase esterifies an acyl-group to the sn-1 position of sn-glycerol 3-phosphate to form 1-acyl-sn-glycerol 3-phosphate (lysophosphatidic acid or LPA). Third, the enzyme 1-acyl-sn-glycerol-3-phosphate acyltransferase converts LPA into phosphatidic acid (PA or 1,2-diacyl-sn-glycerol 3-phosphate) by esterifying an acyl-group to the sn-2 position of the glycerol backbone. PA is then transferred to the inner mitochondrial membrane to continue cardiolipin synthesis. Fourth, magnesium-dependent phosphatidate cytidylyltransferase catalyzes the conversion of PA into CDP-diacylglycerol. Fifth, CDP-diacylglycerol--glycerol-3-phosphate 3-phosphatidyltransferase synthesizes phosphatidylglycerophosphate (PGP). Sixth, phosphatidylglycerophosphatase and protein-tyrosine phosphatase dephosphorylates PGP to form phosphatidylglycerol (PG). Last, cardiolipin synthase catalyzes the synthesis of cardiolipin by transferring a phosphatidyl group from a second CDP-diacylglycerol to PG. It requires a divalent metal cation cofactor.

## References
PMID 15057822, PMID 22673903, PMID 15489334, PMID 15632090